One subsystem of GCA_023347275.1 (dienerlab/2026_strain_course), a genome-scale metabolic model of an organism or community that the file does not name: 18 reactions and 1 gene.

- H2O + O2 + Tryptamine -> H2O2 + NH3 + Indoleacetaldehyde in the cytosol. Tryptamine:oxygen oxidoreductase(deaminating)(flavin-containing) (EC 1.4.3.4), encoded by CP094468_1_1716.
- H2O + O2 + Tyramine -> H2O2 + NH3 + 4-Hydroxyphenylacetaldehyde in the cytosol. Tyramine:oxygen oxidoreductase(deaminating)(flavin-containing) (EC 1.4.3.4), encoded by CP094468_1_1716.
- H2O + O2 + Aminoacetone -> H2O2 + NH3 + 2-Oxopropanal in the cytosol. Aminoacetone:oxygen oxidoreductase(deaminating)(flavin-containing) (EC 1.4.3.4), encoded by CP094468_1_1716.
- H2O + O2 + Arterenol -> H2O2 + NH3 + 3,4-Dihydroxymandelaldehyde in the cytosol. 4-[(1R)-2-Amino-1-hydroxyethyl]-1,2-benzenediol:oxygen oxidoreductase(deaminating)(flavin-containing) (EC 1.4.3.4), encoded by CP094468_1_1716.
- H2O + O2 + Phenethylamine -> H2O2 + NH3 + alpha-Tolualdehyde in the cytosol. Phenethylamine:oxygen oxidoreductase (deaminating) (EC 1.4.3.4), encoded by CP094468_1_1716.
- H2O + O2 + Serotonin -> H2O2 + NH3 + 5-Hydroxyindoleacetaldehyde in the cytosol. 5-Hydroxytryptamine:oxygen oxidoreductase(deaminating)(flavin-containing) (EC 1.4.3.4), encoded by CP094468_1_1716.
- H2O + O2 + L-Adrenaline -> H2O2 + 3,4-Dihydroxymandelaldehyde + Methanamine in the cytosol. 4-[(1R)-1-Hydroxy-2-(methylamino)ethyl]-1,2-benzenediol:oxygen oxidoreductase(deaminating)(flavin-containing) (EC 1.4.3.4), encoded by CP094468_1_1716.
- H2O + O2 + N-Acetylputrescine -> H2O2 + NH3 + N4-Acetylaminobutanal in the cytosol. N-Acetylputrescine:oxygen oxidoreductase(deaminating)(flavin-containing) (EC 1.4.3.4), encoded by CP094468_1_1716.
- H2O + O2 + Dopamine -> H2O2 + NH3 + Protocatechuatealdehyde in the cytosol. 4-(2-Aminoethyl)-1,2-benzenediol:oxygen oxidoreductase(deaminating)(flavin-containing) (EC 1.4.3.4), encoded by CP094468_1_1716.
- H2O + O2 + 3-Methylhistamine -> H2O2 + NH3 + Methylimidazoleacetaldehyde in the cytosol. N-Methylhistamine:oxygen oxidoreductase (deaminating) (copper-containing) (EC 1.4.3.4), encoded by CP094468_1_1716.
- H2O + O2 + 3-Methoxytyramine -> H2O2 + NH3 + 3-Methoxy-4-hydroxyphenylacetaldehyde in the cytosol. 3-Methoxytyramine:oxygen oxidoreductase (deaminating) (copper-containing) (EC 1.4.3.4), encoded by CP094468_1_1716.
- H2O + O2 + L-Normetanephrine -> H2O2 + NH3 + 3-Methoxy-4-hydroxyphenylglycolaldehyde in the cytosol. L-Normetanephrine:oxygen oxidoreductase (deaminating) (copper-containing) (EC 1.4.3.4), encoded by CP094468_1_1716.
- H2O + O2 + L-Metanephrine -> H2O2 + Methanamine + 3-Methoxy-4-hydroxyphenylglycolaldehyde in the cytosol. L-Metanephrine:oxygen oxidoreductase (deaminating) (flavin-containing) (EC 1.4.3.4), encoded by CP094468_1_1716.
- O2 + 3-Hydroxykynurenamine -> H2O2 + NH3 + Quinoline-4,8-diol in the cytosol. 3-Hydroxykynurenamine:oxygen oxidoreductase(deaminating)(flavin-containing) (EC 1.4.3.4), encoded by CP094468_1_1716.
- O2 + 5-Hydroxykynurenamine -> H2O2 + NH3 + Quinoline-4,6-diol in the cytosol. 5-Hydroxykynurenamine:oxygen oxidoreductase(deaminating)(flavin-containing) (EC 1.4.3.4), encoded by CP094468_1_1716.
- H2O + O2 + Didemethylcitalopram -> H2O2 + NH3 + Citalopram aldehyde in the cytosol. didemethylcitalopram:oxygen oxidoreductase(deaminating)(flavin-containing) (EC 1.4.3.4), encoded by CP094468_1_1716.
- H2O + O2 + Citalopram -> H2O2 + Citalopram aldehyde + (CH3)2NH in the cytosol. Citalopram:oxygen oxidoreductase(deaminating)(flavin-containing) (EC 1.4.3.4), encoded by CP094468_1_1716.
- H2O + O2 + Demethylcitalopram -> H2O2 + Methanamine + Citalopram aldehyde in the cytosol. Demethylcitalopram:oxygen oxidoreductase(deaminating)(flavin-containing) (EC 1.4.3.4), encoded by CP094468_1_1716.

Subsystem: aromatic biogenic amine degradation (bacteria)